Generated by homology with MetaCyc database (JunGeng/Microbiota-D3): TCA cycle IV (2-oxoglutarate decarboxylase)
Organism: [Ruminococcus] lactaris ATCC 29176
5 reactions and 6 genes.

1. fumarase;fumarate hydratase;fumarase C;fumarase A;fumarase B (FUMHYDR-RXN), EC 4.2.1.2
   (S)-malate <=> fumarate + H2O  (system)
   Genes: NQ541_RS12375

2. citrate synthase (CITSYN-RXN), EC 2.3.3.16, 2.3.3.1
   acetyl-CoA + oxaloacetate + H2O => citrate + CoA + H+  (system)
   Genes: NQ541_RS11740 or NQ541_RS01255

3. isocitrate dehydrogenase;NADP-dependent isocitrate dehydrogenase;NADP+-dependent isocitrate dehydrogenase (ISOCITDEH-RXN), EC 1.1.1.42
   NADP+ + D-threo-isocitrate <=> 2-oxoglutarate + CO2 + NADPH  (system)
   Genes: NQ541_RS06770

4. 2-oxoglutarate decarboxylase (RXN-7774), EC 4.1.1.71
   2-oxoglutarate + H+ => CO2 + succinate semialdehyde  (system)
   Genes: NQ541_RS02710

5. succinate dehydrogenase (quinone) (RXN-14971), EC 1.3.5.1
   ETR-Quinones + succinate => ETR-Quinols + fumarate  (system)
   Genes: NQ541_RS00280